Lipid Metabolism in an organism or community that the file does not name
Subsystem of SRR9219824.asm1 (Gibbons-Lab/2021_microbiome_course_data), a genome-scale metabolic model of an organism or community that the file does not name. It holds 7 reactions and 3 genes.
The model file names no subsystems; reactions are grouped by the subsystem or pathway that their identifiers have in BiGG, VMH, KEGG or MetaCyc, so a group may be only a fragment of its pathway.

1. Transport by Glut-5 Transporter into Extracellular Space (GLCRt1)
   D-Glucarate [extracellular space] <-> D-Glucarate [cytosol]

2. Glycerate kinase (GLYCK_1)
   ATP + (R)-Glycerate -> 3-Phospho-D-glycerate + ADP + H+  (cytosol)
   Genes: k141_17_36

3. Glycerophosphodiester phosphodiesterase (Glycerophosphocholine) (GPDDA1_1)
   Sn-Glycero-3-phosphocholine + H2O -> Choline + Glycerol 3-phosphate + H+  (extracellular space)
   Genes: k141_25_51

4. Glycerophosphodiester phosphodiesterase (Glycerophosphoethanolamine) (GPDDA2_1)
   Glycerophosphoglycerol + H2O -> Glycerol 3-phosphate + Glycerol + H+  (extracellular space)
   Genes: k141_25_51

5. Glycerophosphodiester phosphodiesterase (Glycerophosphoserine) (GPDDA3_1)
   Glycerophosphoserine + H2O -> Glycerol 3-phosphate + H+ + L-Serine  (extracellular space)
   Genes: k141_25_51

6. Glycerophosphodiester phosphodiesterase (Glycerophosphoglycerol) (GPDDA4_1)
   Glycerophosphoglycerol [extracellular space] + H2O [cytosol] -> Glycerol 3-phosphate [cytosol] + Glycerol [cytosol] + H+ [cytosol]
   Genes: k141_25_51

7. NAD diphosphatase, peroxisomal (NADDPp_1)
   H2O + Nicotinamide adenine dinucleotide <-> AMP + NMN + 2 H+  (cytosol)
   Genes: k141_27_156